Reactions with no subsystem in Alcanivorax borkumensis (strain SK2 / ATCC 700651 / DSM 11573) (part 3 of 5)
Subsystem of Path2Models BMID000000140644, a genome-scale metabolic model of Alcanivorax borkumensis (strain SK2 / ATCC 700651 / DSM 11573). It holds 711 reactions and 463 genes.

272. MNXR23871_i, EC 1.1.1.100
   H(+) + NADPH + a 3-oxo-decanoyl-[acp] ⇌ NADP(+) + an (R)-3-hydroxydecanoyl-[acp]  (intracellular)

273. MNXR20342_i, EC 4.2.1.59
   H2O + a trans-Δ2-decenoyl-[acp] ⇌ an (R)-3-hydroxydecanoyl-[acp]  (intracellular)
   Genes: MetaCyc_GHRI_1010_MONOMER or MetaCyc_GHRI_1703_MONOMER

274. MNXR23868_i, EC 1.1.1.100
   H(+) + NADPH + a 3-oxo-octanoyl-[acp] ⇌ a (R)-3-hydroxyoctanoyl-[acp] + NADP(+)  (intracellular)

275. MNXR20007_i, EC 4.2.1.59
   H2O + a trans oct-2-enoyl-[acp] ⇌ a (R)-3-hydroxyoctanoyl-[acp]  (intracellular)

276. MNXR1262_i
   H(+) + cobalt-precorrin-6A + NADPH ⇌ cobalt-precorrin-6B + NADP(+)  (intracellular)

277. MNXR17541_i, EC 2.1.1.-
   H(+) + S-adenosyl-L-homocysteine + cobalt-precorrin-7 ⇌ S-adenosyl-L-methionine + cobalt-precorrin-6B  (intracellular)
   Genes: MetaCyc_GHRI_1326_MONOMER

278. MNXR36765_i, EC 2.1.1.131
   2 H(+) + precorrin-4(8-) + S-adenosyl-L-homocysteine ⇌ S-adenosyl-L-methionine + precorrin-3B  (intracellular)

279. MNXR37261_i, EC 1.14.13.83
   H2O + NAD(+) + precorrin-3B ⇌ H(+) + NADH(2-) + precorrin-3A(7-) + dioxygen  (intracellular)

280. MNXR23934_i, EC 1.3.1.9
   H(+) + NADH(2-) + a trans-octadec-2-enoyl-[acp] ⇌ a stearoyl-[acp] + NAD(+)  (intracellular)

281. RXN3O-5293
   a stearoyl-[acp] + NADP(+) ⇌ a trans-octadec-2-enoyl-[acp] + NADPH + H(+)  (intracellular)
   Genes: MetaCyc_GHRI_1010_MONOMER or MetaCyc_GHRI_1703_MONOMER

282. MNXR23949_i, EC 1.3.1.9
   H(+) + NADH(2-) + a trans hex-2-enoyl-[acp] ⇌ a hexanoyl-[acp] + NAD(+)  (intracellular)

283. MNXR23866_i, EC 1.3.1.39
   H(+) + NADPH + a trans hex-2-enoyl-[acp] ⇌ NADP(+) + a hexanoyl-[acp]  (intracellular)

284. MNXR63793_i, EC 2.3.1.41
   H(+) + a hexanoyl-[acp] + malonyl-CoA ⇌ CoA + CO(2) + a 3-oxo-octanoyl-[acp]  (intracellular)
   Genes: MetaCyc_GHRI_664_MONOMER or MetaCyc_GHRI_854_MONOMER or MetaCyc_GHRI_1010_MONOMER or MetaCyc_GHRI_1098_MONOMER or MetaCyc_GHRI_1558_MONOMER or MetaCyc_GHRI_1703_MONOMER

285. MNXR9219_i, EC 2.1.1.196
   2 H(+) + S-adenosyl-L-methionine + cobalt-precorrin-7 ⇌ CO(2) + S-adenosyl-L-homocysteine + cobalt-precorrin-8x  (intracellular)
   Genes: MetaCyc_GHRI_1326_MONOMER

286. MNXR37818_i
   cobalt-precorrin-8x ⇌ cobyrinate  (intracellular)

287. MNXR63614_i, EC 6.3.5.11
   2 H2O + 2 ATP + 2 L-glutamine zwitterion + cobyrinate ⇌ 3 H(+) + 2 ADP + 2 L-glutamate + 2 phosphate + cob(II)yrinic acid a,c diamide(4-)  (intracellular)
   Genes: MetaCyc_GHRI_2417_MONOMER

288. MNXR62101_i, EC 1.16.8.1
   3 H(+) + flavin mononucleotide + 2 cob(I)yrinate a,c-diamide ⇌ FMNH2 + 2 cob(II)yrinic acid a,c diamide(4-)  (intracellular)

289. MNXR23444_i, EC 1.14.99.40
   H(+) + NADH(2-) + FMNH2 + dioxygen ⇌ 5,6-dimethylbenzimidazole + D-erythrose 4-phosphate(2-) + unknown + NAD(+)  (intracellular)

290. MNXR24134_i
   selenophosphate + tRNA containing 5-methylaminomethyl-2-thiouridylate ⇌ tRNA containing 5-methylaminomethyl-2-selenouridine + unknown  (intracellular)
   Genes: MetaCyc_GHRI_1760_MONOMER

291. MNXR23952_i, EC 1.3.1.9
   H(+) + NADH(2-) + a trans dodec-2-enoyl-[acp] ⇌ a dodecanoyl-[acp] + NAD(+)  (intracellular)

292. MNXR63796_i, EC 2.3.1.41
   H(+) + a dodecanoyl-[acp] + malonyl-CoA ⇌ CoA + CO(2) + a 3-oxo-myristoyl-[acp]  (intracellular)
   Genes: MetaCyc_GHRI_664_MONOMER or MetaCyc_GHRI_854_MONOMER or MetaCyc_GHRI_1010_MONOMER or MetaCyc_GHRI_1098_MONOMER or MetaCyc_GHRI_1558_MONOMER or MetaCyc_GHRI_1703_MONOMER

293. MNXR62231_i
   2-Hydroxymuconate semialdehyde + CO(2) ⇌ H(+) + H(+) + 2-hydroxy-5-carboxymuconate-6-semialdehyde  (intracellular)

294. MNXR21085_i
   H(+) + 2-hydroxy-5-carboxymuconate-6-semialdehyde ⇌ 3,4-dihydroxybenzoate + dioxygen  (intracellular)

295. superoxide:superoxide oxidoreductase (MNXR4893_i), EC 1.15.1.1
   2 H(+) + 2 superoxide ⇌ hydrogen peroxide + dioxygen  (intracellular)
   Genes: MetaCyc_GHRI_666_MONOMER

296. MNXR22261_i, EC 1.4.3.19
   H(+) + 2-iminoacetate + hydrogen peroxide ⇌ glycine + dioxygen  (intracellular)

297. MNXR61836_i, EC 2.3.1.37
   H(+) + glycine + succinyl-CoA ⇌ CoA + CO(2) + 5-aminolevulinate  (intracellular)
   Genes: MetaCyc_GHRI_2268_MONOMER

298. MNXR22886_i, EC 4.1.1.72
   H(+) + 3-methyl-2-oxobutanoate ⇌ CO(2) + isobutyraldehyde  (intracellular)
   Genes: MetaCyc_GHRI_722_MONOMER

299. 4-(phosphonooxy)threonine:NAD oxidoreductase (MNXR16307_i), EC 1.1.1.262
   NADH(2-) + 3-ammonio-2-oxopropyl phosphate(1-) + CO(2) ⇌ 4-(phosphonooxy)-L-threonine + NAD(+)  (intracellular)
   Genes: MetaCyc_GHRI_2094_MONOMER

300. L-Histidinol:NAD+ oxidoreductase (MNXR2968_i), EC 1.1.1.23
   3 H(+) + 2 NADH(2-) + L-histidine zwitterion ⇌ L-histidinol(1+) + H2O + 2 NAD(+)  (intracellular)
   Genes: MetaCyc_GHRI_579_MONOMER

301. MNXR64148_i, EC 1.2.1.-
   H2O + fatty aldehyde + NAD(+) ⇌ 2 H(+) + NADH(2-) + a straight chain 2,3,4-saturated fatty acid  (intracellular)
   Genes: MetaCyc_GHRI_87_MONOMER or MetaCyc_GHRI_987_MONOMER or MetaCyc_GHRI_2760_MONOMER

302. MNXR64149_i, EC 6.2.1.-
   diphosphate(3-) + AMP + a straight chain 2,3,4-saturated fatty acyl CoA ⇌ CoA + ATP + a straight chain 2,3,4-saturated fatty acid  (intracellular)

303. MNXR20704_i, EC 1.2.1.3
   H2O + octanal + NAD(+) ⇌ 2 H(+) + NADH(2-) + octanoate  (intracellular)
   Genes: MetaCyc_GHRI_87_MONOMER or MetaCyc_GHRI_987_MONOMER or MetaCyc_GHRI_2760_MONOMER

304. MNXR63220_i, EC 1.2.1.3
   H2O + fatty aldehyde + NAD(+) ⇌ H(+) + NADH(2-) + fatty acid anion  (intracellular)
   Genes: MetaCyc_GHRI_87_MONOMER or MetaCyc_GHRI_987_MONOMER or MetaCyc_GHRI_2760_MONOMER

305. MNXR61866_i, EC 2.5.1.26
   fatty acid anion + 1-alkyl-glycerone 3-phosphate ⇌ 1-acylglycerone 3-phosphate + fatty alcohol  (intracellular)
   Genes: MetaCyc_GHRI_1444_MONOMER

306. Monocarboxylic acid amide amidohydrolase (MNXR35946_i), EC 3.5.1.4
   H2O + monocarboxylic acid amide ⇌ H(+) + NH4(+) + fatty acid anion  (intracellular)
   Genes: MetaCyc_GHRI_523_MONOMER or MetaCyc_GHRI_120_MONOMER or MetaCyc_GHRI_2027_MONOMER or MetaCyc_GHRI_2532_MONOMER or MetaCyc_GHRI_2556_MONOMER

307. 1,2-Diacyl-sn-glycerol acylhydrolase (MNXR59385_i), EC 3.1.1.-, 3.1.1.3
   H2O + 1,2-diacyl-sn-glycerol ⇌ H(+) + 2-acylglycerol + fatty acid anion  (intracellular)

308. MNXR63184_i
   2-acylglycerol ⇌ a monoacylglycerol  (intracellular)

309. Acyl-CoA hydrolase (MNXR10704_i), EC 3.1.2.18, 3.1.2.19, 3.1.2.20
   H2O + acyl-CoA ⇌ H(+) + CoA + fatty acid anion  (intracellular)
   Genes: MetaCyc_GHRI_1435_MONOMER or MetaCyc_GHRI_1056_MONOMER or MetaCyc_GHRI_1138_MONOMER

310. MNXR61515_i, EC 2.3.2.13
   an alkylamine + a [protein]-L-glutamine ⇌ NH4(+) + a protein-N5-alkylglutamine  (intracellular)
   Genes: MetaCyc_GHRI_1135_MONOMER or MetaCyc_GHRI_1487_MONOMER

311. MNXR24226_i
   H(+) + NH4(+) ⇌ NH4(+)  (intracellular)

312. MNXR62931_i, EC 1.4.3.19
   H(+) + 2-iminoacetate + H2O ⇌ NH4(+) + glyoxylate  (intracellular)

313. MNXR3074_i, EC 4.1.3.1
   D-threo-isocitrate(3-) ⇌ succinate(2-) + glyoxylate  (intracellular)
   Genes: MetaCyc_GHRI_2792_MONOMER

314. MNXR64187_i, EC 6.2.1.5
   ADP + phosphate + succinyl-CoA ⇌ CoA + succinate(2-) + ATP  (intracellular)
   Genes: MetaCyc_GHRI_1528_MONOMER or MetaCyc_GHRI_1529_MONOMER

315. MNXR61471_i, EC 1.7.2.2
   7 H(+) + nitrite + 6 a reduced c-type cytochrome ⇌ NH4(+) + 2 H2O + 6 ferricytochrome c  (intracellular)
   Genes: MetaCyc_GHRI_1115_MONOMER

316. MNXR61915_i, EC 1.11.1.5
   2 H2O + 2 ferricytochrome c ⇌ 2 a reduced c-type cytochrome + hydrogen peroxide  (intracellular)
   Genes: MetaCyc_GHRI_2424_MONOMER

317. MNXR62554_i, EC 1.7.2.4
   H2O + 2 ferricytochrome c + dinitrogen ⇌ 2 H(+) + 2 a reduced c-type cytochrome + dinitrogen oxide  (intracellular)

318. MNXR62051_i, EC 1.7.2.1
   H2O + nitric oxide + ferricytochrome c ⇌ 2 H(+) + nitrite + a reduced c-type cytochrome  (intracellular)
   Genes: MetaCyc_GHRI_1115_MONOMER

319. MNXR61914_i, EC 1.9.3.1
   2 H2O + 4 ferricytochrome c ⇌ 4 a reduced c-type cytochrome + dioxygen  (intracellular)
   Genes: MetaCyc_GHRI_1385_MONOMER or MetaCyc_GHRI_2083_MONOMER or MetaCyc_GHRI_1386_MONOMER or MetaCyc_GHRI_1941_MONOMER or MetaCyc_GHRI_1943_MONOMER or MetaCyc_GHRI_1944_MONOMER

320. MNXR63083_i, EC 1.7.2.-
   3 H(+) + a reduced c-type cytochrome + nitric oxide ⇌ ferricytochrome c + hydroxylamine  (intracellular)

321. MNXR61976_i, EC 1.7.2.-
   H2O + 2 ferricytochrome c + hydroxylamine ⇌ 5 H(+) + nitrite + 2 a reduced c-type cytochrome  (intracellular)

322. MNXR24220_i, EC 1.7.2.2
   7 H(+) + nitrite + 6 a reduced cytochrome c552 ⇌ 6 an oxidized cytochrome c552 + NH4(+) + 2 H2O  (intracellular)

323. RXN-13854
   NH4(+) + 2 H2O + 3 NAD(+) ⇌ nitrite + 3 NADH(2-) + 4 H(+)  (intracellular)
   Genes: MetaCyc_GHRI_1115_MONOMER

324. RXN66-479
   phytenal: C20H38O + NAD(+) + H2O ⇌ phytenate: C20H37O2 + NADH(2-) + 2 H(+)  (intracellular)
   Genes: MetaCyc_GHRI_87_MONOMER or MetaCyc_GHRI_987_MONOMER or MetaCyc_GHRI_2760_MONOMER

325. MNXR37719_i, EC 1.5.1.-
   5,6,7,8-tetrahydrobiopterin + NAD(+) ⇌ H(+) + NADH(2-) + 7,8-dihydrobiopterin  (intracellular)

326. MNXR37718_i, EC 4.2.1.96
   4a-hydroxytetrahydrobiopterin ⇌ H2O + 7,8-dihydrobiopterin  (intracellular)
   Genes: MetaCyc_GHRI_2274_MONOMER

327. MNXR62414_i, EC 1.2.1.3
   2 H(+) + NADH(2-) + (2-trans-6-trans)-farnesoate ⇌ (2E,6E)-farnesal + H2O + NAD(+)  (intracellular)

328. MNXR24001_i, EC 1.2.1.3
   H2O + NAD(+) + 3-dimethylsulfoniopropionaldehyde ⇌ 2 H(+) + NADH(2-) + S,S-dimethyl-beta-propiothetin  (intracellular)
   Genes: MetaCyc_GHRI_87_MONOMER or MetaCyc_GHRI_987_MONOMER or MetaCyc_GHRI_2760_MONOMER

329. MNXR9877_i, EC 3.6.1.18, 3.6.1.22, 3.6.1.9
   2 H(+) + AMP + NMNH ⇌ NADH(2-) + H2O  (intracellular)
   Genes: MetaCyc_GHRI_1259_MONOMER

330. MNXR61944_i, EC 2.3.1.86
   H(+) + NADH(2-) + acetyl-CoA(4-) + NADPH + malonyl-CoA ⇌ CoA + CO(2) + acyl-CoA + NADP(+) + NAD(+)  (intracellular)
   Genes: MetaCyc_GHRI_1010_MONOMER or MetaCyc_GHRI_1703_MONOMER

331. MNXR22988_i, EC 6.2.1.3
   diphosphate(3-) + AMP + acyl-CoA ⇌ CoA + ATP + oleate  (intracellular)
   Genes: MetaCyc_GHRI_184_MONOMER

332. MNXR2010_i, EC 6.2.1.3
   diphosphate(3-) + AMP + oleoyl-CoA(4-) ⇌ CoA + ATP + oleate  (intracellular)
   Genes: MetaCyc_GHRI_184_MONOMER

333. MNXR22237_i, EC 3.1.1.1
   H2O + an all-trans-retinyl ester ⇌ oleate + all-trans-retinol  (intracellular)
   Genes: MetaCyc_GHRI_1939_MONOMER or MetaCyc_GHRI_1282_MONOMER

334. MNXR58323_i, EC 1.14.19.-, 1.14.19.6
   2 H2O + linoleate + an oxidized electron acceptor ⇌ AH2 + oleate + dioxygen  (intracellular)
   Genes: MetaCyc_GHRI_2597_MONOMER or MetaCyc_GHRI_2636_MONOMER

335. MNXR62671_i, EC 1.3.99.-
   AH2 + 3-oxocholest-4,24-dien-26-oyl-CoA ⇌ 3-oxocholest-4-en-26-oyl-CoA + an oxidized electron acceptor  (intracellular)

336. MNXR62670_i, EC 6.2.1.3
   2 H(+) + 3-oxocholest-4-en-26-oate + CoA + ATP ⇌ diphosphate(3-) + AMP + 3-oxocholest-4-en-26-oyl-CoA  (intracellular)
   Genes: MetaCyc_GHRI_184_MONOMER

337. Deoxynucleoside triphosphate:DNA deoxynucleotidyltransferase (MNXR59141_i), EC 2.7.7.31, 2.7.7.49, 2.7.7.7
   2'-deoxyribonucleoside triphosphate + DNA ⇌ diphosphate(3-) + DNA  (intracellular)
   Genes: MetaCyc_GHRI_652_MONOMER or MetaCyc_GHRI_2_MONOMER or MetaCyc_GHRI_398_MONOMER or MetaCyc_GHRI_509_MONOMER or MetaCyc_GHRI_677_MONOMER or MetaCyc_GHRI_1102_MONOMER or MetaCyc_GHRI_1185_MONOMER or MetaCyc_GHRI_1256_MONOMER or MetaCyc_GHRI_1815_MONOMER or MetaCyc_GHRI_1993_MONOMER or MetaCyc_GHRI_2204_MONOMER or MetaCyc_GHRI_2710_MONOMER

338. MNXR36856_i, EC 3.1.21.3
   ATP + DNA ⇌ ADP + a double stranded DNA with 5'-terminal phosphate + phosphate  (intracellular)
   Genes: MetaCyc_GHRI_1871_MONOMER or MetaCyc_GHRI_1874_MONOMER

339. MNXR61655_i, EC 3.1.26.4
   H2O + a RNA-DNA hybrid ⇌ DNA + a nucleoside monophosphate  (intracellular)
   Genes: MetaCyc_GHRI_1184_MONOMER or MetaCyc_GHRI_1255_MONOMER

340. RXN0-7023
   RNase R degradation substrate RNA: + H2O ⇌ a nucleoside monophosphate + a diribonucleotide:  (intracellular)
   Genes: MetaCyc_GHRI_2241_MONOMER

341. 5'-ribonucleotide phosphohydrolase (MNXR36394_i), EC 3.1.3.31, 3.1.3.5
   H2O + a nucleoside monophosphate ⇌ ribonucleoside + phosphate  (intracellular)
   Genes: MetaCyc_GHRI_1473_MONOMER

342. MNXR36848_i, EC 3.1.13.1
   a nucleoside monophosphate ⇌ RNase II degradation substrate mRNA  (intracellular)
   Genes: MetaCyc_GHRI_742_MONOMER

343. MNXR37998_i, EC 3.1.13.1
   a tRNA precursor with a 5' extension and a long 3' trailer ⇌ a tRNA precursor with a 5' extension and a short 3' extension + a nucleoside monophosphate  (intracellular)
   Genes: MetaCyc_GHRI_742_MONOMER

344. MNXR24313_i, EC 3.1.26.12
   a polycistronic tRNA precursor ⇌ a tRNA precursor with a 5' extension and a short 3' extension + a polycistronic tRNA precursor  (intracellular)
   Genes: MetaCyc_GHRI_742_MONOMER

345. MNXR37999_i, EC 2.7.7.56
   ribonucleoside diphosphate + a tRNA precursor with a 5' extension ⇌ a tRNA precursor with a 5' extension and a short 3' extension + phosphate  (intracellular)
   Genes: MetaCyc_GHRI_206_MONOMER

346. MNXR19665_i, EC 3.1.26.5
   a tRNA precursor with a 5' extension and a short 3' extension ⇌ a single-stranded RNA + a tRNA precursor with a short 3' extension  (intracellular)
   Genes: MetaCyc_GHRI_742_MONOMER or MetaCyc_GHRI_2805_MONOMER

347. MNXR19661_i, EC 3.1.26.12
   RNase E degradation substrate mRNA ⇌ a single-stranded RNA  (intracellular)
   Genes: MetaCyc_GHRI_742_MONOMER

348. MNXR24321_i, EC 3.1.26.12
   RNase E mRNA processing substrate ⇌ RNase E processing product mRNA + a single-stranded RNA  (intracellular)
   Genes: MetaCyc_GHRI_742_MONOMER

349. MNXR19663_i, EC 3.1.26.3
   RNase III mRNA processing substrate ⇌ RNase III processing product mRNA + 2 a single-stranded RNA  (intracellular)
   Genes: MetaCyc_GHRI_742_MONOMER or MetaCyc_GHRI_1671_MONOMER or MetaCyc_GHRI_1808_MONOMER

350. MNXR24322_i, EC 3.1.26.12
   5S rRNA + 2 a single-stranded RNA ⇌ 9S rRNA  (intracellular)
   Genes: MetaCyc_GHRI_742_MONOMER

351. MNXR24323_i, EC 3.1.26.12
   RNase G degradation substrate mRNA ⇌ 2 a single-stranded RNA  (intracellular)
   Genes: MetaCyc_GHRI_742_MONOMER

352. MNXR24308_i, EC 3.1.26.5
   a tRNA precursor with a 5' extension ⇌ a single-stranded RNA + an uncharged tRNA  (intracellular)
   Genes: MetaCyc_GHRI_742_MONOMER or MetaCyc_GHRI_2805_MONOMER

353. MNXR38000_i, EC 2.7.7.56
   ribonucleoside diphosphate + an uncharged tRNA ⇌ a tRNA precursor with a short 3' extension + phosphate  (intracellular)
   Genes: MetaCyc_GHRI_206_MONOMER

354. MNXR38002_i, EC 3.1.13.5
   a tRNA precursor with a short 3' extension ⇌ an uncharged tRNA + a nucleoside monophosphate  (intracellular)
   Genes: MetaCyc_GHRI_742_MONOMER

355. MNXR61637_i, EC 3.1.11.6
   H2O + single-stranded DNA ⇌ a single-stranded oligodeoxyribonucleotide + a nucleoside monophosphate  (intracellular)
   Genes: MetaCyc_GHRI_1895_MONOMER or MetaCyc_GHRI_2212_MONOMER

356. MNXR38001_i, EC 3.1.13.5
   a tRNA precursor with a 5' extension and a short 3' extension ⇌ a tRNA precursor with a 5' extension + a nucleoside monophosphate  (intracellular)
   Genes: MetaCyc_GHRI_742_MONOMER

357. MNXR37944_i, EC 3.1.13.1
   a tRNA precursor with a 5' extension and a long 3' trailer ⇌ a tRNA precursor with a 5' extension + a nucleoside monophosphate  (intracellular)
   Genes: MetaCyc_GHRI_2241_MONOMER

358. MNXR61639_i, EC 3.1.13.3
   H2O + oligonucleotide ⇌ a nucleoside monophosphate  (intracellular)
   Genes: MetaCyc_GHRI_2259_MONOMER

359. MNXR36846_i, EC 3.1.11.2
   DNA ⇌ DNA + a nucleoside monophosphate  (intracellular)
   Genes: MetaCyc_GHRI_1521_MONOMER

360. MNXR61938_i, EC 6.5.1.2
   DNA + NAD(+) + (deoxynucleotides)(m) ⇌ AMP + beta-nicotinamide D-ribonucleotide + (deoxynucleotides)(m)  (intracellular)
   Genes: MetaCyc_GHRI_974_MONOMER

361. MNXR61937_i, EC 6.5.1.1
   diphosphate(3-) + AMP + deoxyribonucleotide ⇌ deoxyribonucleotide + ATP + (deoxynucleotides)(m)  (intracellular)
   Genes: MetaCyc_GHRI_2753_MONOMER

362. MNXR36914_i, EC 3.2.2.23
   DNA + 2,6-diamino-5-formamido-4-hydroxypyrimidine ⇌ a DNA containing ring-opened 7-methylguanine + H2O  (intracellular)
   Genes: MetaCyc_GHRI_2634_MONOMER

363. MNXR24306_i, EC 3.1.26.12
   a polycistronic tRNA precursor ⇌ a polycistronic tRNA precursor + a tRNA precursor with a 5' extension and a long 3' trailer  (intracellular)
   Genes: MetaCyc_GHRI_742_MONOMER

364. RXN66-483
   a 2-methyl branched 2,3,4-saturated fatty acid: + CoA + ATP ⇌ a 2-methyl branched 2,3,4-saturated fatty acyl-CoA: + diphosphate(3-) + AMP  (intracellular)
   Genes: MetaCyc_GHRI_184_MONOMER

365. MNXR2015_i, EC 6.2.1.3
   diphosphate(3-) + AMP + linoleoyl-CoA(4-) ⇌ CoA + linoleate + ATP  (intracellular)
   Genes: MetaCyc_GHRI_184_MONOMER

366. MNXR64141_i, EC 6.2.1.-
   diphosphate(3-) + AMP + a 3-methyl-branched 2,3,4-saturated fatty acyl-CoA ⇌ CoA + ATP + a 3-methyl-branched 2,3,4-saturated fatty acid  (intracellular)
   Genes: MetaCyc_GHRI_184_MONOMER

367. MNXR22341_i, EC 6.2.1.3
   diphosphate(3-) + AMP + 3-[(3aS,4S,7aS)-7a-methyl-1,5-dioxo-octahydro-1H-inden-4-yl]propanoyl-CoA ⇌ CoA + ATP + 9,17-dioxo-1,2,3,4,10,19-hexanorandrostan-5-oate  (intracellular)
   Genes: MetaCyc_GHRI_184_MONOMER

368. MNXR55347_i, EC 6.2.1.3
   diphosphate(3-) + AMP + α-linolenoyl-CoA ⇌ CoA + ATP + alpha-linolenate  (intracellular)
   Genes: MetaCyc_GHRI_184_MONOMER

369. MNXR62726_i, EC 6.2.1.3
   diphosphate(3-) + AMP + eicosapentaenoyl-CoA ⇌ CoA + all-cis-5,8,11,14,17-icosapentaenoate + ATP  (intracellular)
   Genes: MetaCyc_GHRI_184_MONOMER

370. MNXR62077_i, EC 6.2.1.17
   diphosphate(3-) + AMP + propanoyl-CoA ⇌ CoA + ATP + propionate  (intracellular)
   Genes: MetaCyc_GHRI_1771_MONOMER

371. MNXR63935_i, EC 2.5.1.75
   Dimethylallyl diphosphate + polynucleotide ⇌ diphosphate(3-) + a tRNA containing N6-dimethylallyladenosine  (intracellular)
   Genes: MetaCyc_GHRI_2253_MONOMER

372. MNXR1994_i, EC 6.2.1.3
   caprate + CoA + ATP ⇌ diphosphate(3-) + AMP + decanoyl-CoA  (intracellular)

373. MNXR2041_i, EC 6.2.1.2, 6.2.1.3
   diphosphate(3-) + AMP + octanoyl-CoA(4-) ⇌ CoA + ATP + octanoate  (intracellular)

374. RXN66-480
   phytenate: C20H37O2 + ATP + CoA ⇌ phytenoyl-CoA: C41H68N7O17P3S + AMP + diphosphate(3-)  (intracellular)
   Genes: MetaCyc_GHRI_184_MONOMER

375. RXN66-484
   pristanate + CoA + ATP ⇌ pristanoyl-CoA + diphosphate(3-) + AMP  (intracellular)

376. MNXR55353_i, EC 6.2.1.3
   diphosphate(3-) + (Z)-15-tetracosenoyl-CoA + AMP ⇌ CoA + ATP + nervonate  (intracellular)
   Genes: MetaCyc_GHRI_184_MONOMER

377. MNXR63932_i, EC 2.7.7.41
   H(+) + a 1,2-diacylglycerol-3-phosphate + CTP(3-) ⇌ diphosphate(3-) + a CDP-2,3,4-saturated-diacylglycerol  (intracellular)
   Genes: MetaCyc_GHRI_1175_MONOMER

378. MNXR24870_i, EC 2.7.7.59
   diphosphate(3-) + a uridylylated PII protein ⇌ a PII protein + UTP (3-)  (intracellular)
   Genes: MetaCyc_GHRI_1168_MONOMER

379. MNXR24844_i, EC 2.7.7.72
   ATP + a tRNA precursor + 2 CTP(3-) ⇌ 3 diphosphate(3-) + a tRNA containing a 3' CCA end  (intracellular)
   Genes: MetaCyc_GHRI_2099_MONOMER

380. diphosphate phosphohydrolase (MNXR4373_i), EC 3.6.1.1
   H(+) + 2 phosphate ⇌ diphosphate(3-) + H2O  (intracellular)
   Genes: MetaCyc_GHRI_2041_MONOMER

381. MNXR14612_i, EC 2.7.7.48, 2.7.7.6
   diphosphate(3-) + RNA ⇌ RNA + ribonucleoside triphosphate  (intracellular)
   Genes: MetaCyc_GHRI_177_MONOMER or MetaCyc_GHRI_390_MONOMER or MetaCyc_GHRI_391_MONOMER or MetaCyc_GHRI_434_MONOMER

382. MNXR61660_i, EC 3.1.27.1, 3.1.27.5
   RNA + H2O ⇌ a 3' phosphooligonucleotide + nucleoside 3'-phosphate  (intracellular)
   Genes: MetaCyc_GHRI_742_MONOMER

383. Nucleoside-2',3'-cyclic-phosphate 3'-nucleotidohydrolase (MNXR56468_i), EC 3.1.4.16
   H2O + a nucleoside 2',3'-cyclic phosphate ⇌ H(+) + nucleoside 3'-phosphate  (intracellular)
   Genes: MetaCyc_GHRI_2752_MONOMER

384. MNXR17217_i, EC 2.7.7.56, 2.7.7.8
   RNA + ribonucleoside diphosphate ⇌ RNA + phosphate  (intracellular)
   Genes: MetaCyc_GHRI_206_MONOMER or MetaCyc_GHRI_335_MONOMER

385. ATP:nucleoside-diphosphate phosphotransferase (MNXR8314_i), EC 2.7.4.6
   H(+) + ATP + ribonucleoside diphosphate ⇌ ribonucleoside triphosphate + ADP  (intracellular)
   Genes: MetaCyc_GHRI_1907_MONOMER

386. MNXR63945_i, EC 3.1.7.2
   H(+) + diphosphate(3-) + GTP ⇌ H(+) + guanosine 3'-diphosphate 5'-triphosphate + H2O  (intracellular)
   Genes: MetaCyc_GHRI_176_MONOMER

387. MNXR20176_i, EC 6.3.4.15
   a biotinylated [BCCP monomer] + diphosphate(3-) + AMP ⇌ a [biotin-carboxyl-carrier protein monomer] + ATP + biotin  (intracellular)
   Genes: MetaCyc_GHRI_375_MONOMER or MetaCyc_GHRI_376_MONOMER

388. MNXR63860_i, EC 2.7.7.77
   H(+) + MoO2-molybdopterin cofactor + GTP ⇌ diphosphate(3-) + Mo(VI)-molybdopterin guanine dinucleotide  (intracellular)
   Genes: MetaCyc_GHRI_1153_MONOMER

389. MNXR62640_i, EC 2.5.1.3
   2 H(+) + 2-Methyl-4-amino-5-hydroxymethylpyrimidine diphosphate + 2-(2-carboxy-4-methylthiazol-5-yl)ethyl phosphate ⇌ diphosphate(3-) + CO(2) + thiamine(1+) monophosphate(2-)  (intracellular)
   Genes: MetaCyc_GHRI_357_MONOMER

390. MNXR64061_i, EC 6.4.1.3
   H(+) + 2-carboxyl-cerotoyl-CoA ⇌ hexacosanoyl-CoA + CO(2)  (intracellular)
   Genes: MetaCyc_GHRI_1014_MONOMER

391. R09094 (MNXR55423_i)
   H(+) + formate ⇌ CO(2) + H2  (intracellular)
   Genes: MetaCyc_GHRI_1116_MONOMER

392. MNXR63289_i
   H(+) + 2-acetyllactate + an oxidized electron acceptor ⇌ CO(2) + butane-2,3-dione + AH2  (intracellular)

393. MNXR62038_i, EC 1.1.99.-
   chloroacetaldehyde + AH2 ⇌ 2-chloroethanol + an oxidized electron acceptor  (intracellular)

394. ammonia monooxygenase (MNXR61178_i), EC 1.14.99.39
   H2O + hydroxylamine + an oxidized electron acceptor ⇌ NH4(+) + AH2 + dioxygen  (intracellular)

395. MNXR62089_i, EC 1.1.99.-
   octan-1-ol + an oxidized electron acceptor ⇌ AH2 + octanal  (intracellular)
   Genes: MetaCyc_GHRI_2761_MONOMER

396. MNXR49349_i, EC 3.5.3.15
   H2O + a [protein]-L-arginine ⇌ NH4(+) + a [protein]-L-citrulline  (intracellular)
   Genes: MetaCyc_GHRI_1074_MONOMER

397. D-Amino-acid:oxygen oxidoreductase (deaminating) (MNXR14787_i), EC 1.4.3.2, 1.4.3.3
   H2O + dioxygen + a D-amino acid ⇌ NH4(+) + hydrogen peroxide + a 2-oxocarboxylate  (intracellular)
   Genes: MetaCyc_GHRI_995_MONOMER

398. MNXR20390_i, EC 2.1.2.10
   a [glycine-cleavage complex H protein] N6-aminomethyldihydrolipoyl-L-lysine + (6S)-5,6,7,8-tetrahydrofolate ⇌ a [glycine-cleavage complex H protein] N6-dihydrolipoyl-L-lysine + NH4(+) + (6R)-5,10-methylenetetrahydrofolate  (intracellular)
   Genes: MetaCyc_GHRI_2645_MONOMER

399. MNXR23378_i, EC 1.8.1.4
   H(+) + NADH(2-) + a [glycine-cleavage complex H protein] N6-lipoyl-L-lysine ⇌ a [glycine-cleavage complex H protein] N6-dihydrolipoyl-L-lysine + NAD(+)  (intracellular)

400. MNXR22555_i, EC 1.2.1.3
   H2O + D-glyceraldehyde 3-phosphate + NAD(+) ⇌ 2 H(+) + NADH(2-) + 3-phospho-D-glycerate  (intracellular)
   Genes: MetaCyc_GHRI_87_MONOMER or MetaCyc_GHRI_987_MONOMER or MetaCyc_GHRI_2760_MONOMER

401. MNXR26379_i, EC 1.17.1.4
   2 H(+) + NADH(2-) + urate ⇌ 9H-xanthine + H2O + NAD(+)  (intracellular)

402. MNXR61460_i, EC 1.2.1.27
   H(+) + NADH(2-) + bicarbonate + propanoyl-CoA ⇌ CoA + H2O + 2-methyl-3-oxopropanoate + NAD(+)  (intracellular)
   Genes: MetaCyc_GHRI_20_MONOMER

403. MNXR62331_i, EC 1.2.1.27
   H(+) + NADH(2-) + bicarbonate + propanoyl-CoA ⇌ CoA + H2O + NAD(+) + (S)-methylmalonate semialdehyde  (intracellular)

404. RXN-14056
   (R)-methylmalonate-semialdehyde ⇌ (S)-methylmalonate semialdehyde  (intracellular)

405. MNXR62610_i, EC 1.1.1.35
   H(+) + NADH(2-) + 3-oxodecanoyl-CoA ⇌ (S)-3-hydroxydecanoyl-CoA + NAD(+)  (intracellular)
   Genes: MetaCyc_GHRI_674_MONOMER or MetaCyc_GHRI_1605_MONOMER or MetaCyc_GHRI_1692_MONOMER

406. MNXR62629_i, EC 1.1.1.35
   H(+) + NADH(2-) + 3-oxohexanoyl-CoA ⇌ (S)-3-hydroxyhexanoyl-CoA + NAD(+)  (intracellular)
   Genes: MetaCyc_GHRI_674_MONOMER or MetaCyc_GHRI_1605_MONOMER or MetaCyc_GHRI_1692_MONOMER

407. MNXR21331_i, EC 1.1.1.35
   H(+) + NADH(2-) + 4-hydroxybenzoyl-acetyl-CoA ⇌ 3-(4-hydroxyphenyl)-3-hydroxy-propionyl-CoA + NAD(+)  (intracellular)
   Genes: MetaCyc_GHRI_674_MONOMER or MetaCyc_GHRI_1605_MONOMER or MetaCyc_GHRI_1692_MONOMER

408. MNXR21330_i, EC 4.2.1.17
   H2O + 4-coumaroyl-CoA ⇌ 3-(4-hydroxyphenyl)-3-hydroxy-propionyl-CoA  (intracellular)
   Genes: MetaCyc_GHRI_148_MONOMER or MetaCyc_GHRI_543_MONOMER or MetaCyc_GHRI_1012_MONOMER or MetaCyc_GHRI_1269_MONOMER or MetaCyc_GHRI_1685_MONOMER or MetaCyc_GHRI_2490_MONOMER or MetaCyc_GHRI_2607_MONOMER

409. MNXR22345_i, EC 1.1.1.35
   H(+) + NADH(2-) + 3-[(3aS,4S,5R,7aS)-5-hydroxy-7a-methyl-1-oxo-octahydro-1H-inden-4-yl]-3-oxopropanoyl-CoA ⇌ NAD(+) + 3-[(3aS,4S,5R,7aS)-5-hydroxy-7a-methyl-1-oxo-octahydro-1H-inden-4-yl]-3-hydroxypropanoyl-CoA  (intracellular)
   Genes: MetaCyc_GHRI_674_MONOMER or MetaCyc_GHRI_1605_MONOMER or MetaCyc_GHRI_1692_MONOMER

410. MNXR22344_i, EC 4.2.1.-
   H2O + (2E)-3-[(3aS,4S,5R,7aS)-5-hydroxy-7a-methyl-1-oxo-octahydro-1H-inden-4-yl]prop-2-enoyl-CoA ⇌ 3-[(3aS,4S,5R,7aS)-5-hydroxy-7a-methyl-1-oxo-octahydro-1H-inden-4-yl]-3-hydroxypropanoyl-CoA  (intracellular)

411. MNXR62429_i, EC 1.1.1.35
   H(+) + NADH(2-) + acetoacetyl-CoA ⇌ (S)-3-hydroxybutanoyl-CoA(4-) + NAD(+)  (intracellular)
   Genes: MetaCyc_GHRI_674_MONOMER or MetaCyc_GHRI_1605_MONOMER or MetaCyc_GHRI_1692_MONOMER

412. MNXR61444_i, EC 1.1.1.211, 1.1.1.35
   H(+) + NADH(2-) + 3-oxo-fatty acyl-CoA(4-) ⇌ a (3S)-3-hydroxyacyl-CoA + NAD(+)  (intracellular)
   Genes: MetaCyc_GHRI_674_MONOMER or MetaCyc_GHRI_1605_MONOMER or MetaCyc_GHRI_1692_MONOMER

413. MNXR20333_i, EC 4.2.1.17, 4.2.1.74
   H2O + a trans-2-enoyl-CoA ⇌ a (3S)-3-hydroxyacyl-CoA  (intracellular)
   Genes: MetaCyc_GHRI_148_MONOMER or MetaCyc_GHRI_543_MONOMER or MetaCyc_GHRI_1012_MONOMER or MetaCyc_GHRI_1269_MONOMER or MetaCyc_GHRI_1685_MONOMER or MetaCyc_GHRI_2490_MONOMER or MetaCyc_GHRI_2607_MONOMER

414. MNXR20609_i, EC 5.1.2.3
   a (3R)-3-hydroxyacyl-CoA ⇌ a (3S)-3-hydroxyacyl-CoA  (intracellular)
   Genes: MetaCyc_GHRI_1692_MONOMER

415. MNXR22320_i, EC 1.1.1.35
   H(+) + NADH(2-) + 3,24-dioxocholest-4-en-26-oyl-CoA ⇌ NAD(+) + 24-hydroxy-3-oxocholest-4-en-26-oyl-CoA  (intracellular)
   Genes: MetaCyc_GHRI_674_MONOMER or MetaCyc_GHRI_1605_MONOMER or MetaCyc_GHRI_1692_MONOMER

416. MNXR22319_i, EC 4.2.1.-
   H2O + 3-oxocholest-4,24-dien-26-oyl-CoA ⇌ 24-hydroxy-3-oxocholest-4-en-26-oyl-CoA  (intracellular)

417. RXN-13872
   NAD(+) ⇌ cyclic ADP-ribose: C15H20N5O13P2 + nicotinamide  (intracellular)

418. RXN-13873
   cyclic ADP-ribose: C15H20N5O13P2 + H2O ⇌ ADP-D-ribose + H(+)  (intracellular)

419. 3-methyl-2-oxobutanoate:NAD+ oxidoreductase (CoA-mehtylpropanoylating) (MNXR3956_i), EC 1.2.1.25
   CoA + 3-methyl-2-oxobutanoate + NAD(+) ⇌ NADH(2-) + CO(2) + isobutyryl-CoA  (intracellular)

420. MNXR63219_i
   H(+) + a 2(R)-hydroperoxy fatty acid ⇌ CO(2) + H2O + fatty aldehyde  (intracellular)

421. MNXR20554_i, EC 1.2.4.4
   (S)-3-methyl-2-oxovalerate + an [apo BCAA dehydrogenase E2 protein] N6-lipoyl-L-lysine ⇌ [lipoamide acyltransferase] N6-S-[2-methylbutanoyl]dihydrolipoyl-L-lysine + CO(2)  (intracellular)

422. MNXR37192_i, EC 2.3.1.168
   2-methylbutanoyl-CoA + an [apo BCAA dehydrogenase E2 protein] N6-dihydrolipoyl-L-lysine ⇌ [lipoamide acyltransferase] N6-S-[2-methylbutanoyl]dihydrolipoyl-L-lysine + CoA  (intracellular)

423. (S)-3-methyl-2-oxopentanoate:NAD+ 2-oxidoreductase (CoA-methylbutanoylating) (MNXR32040_i), EC 1.2.1.-, 1.2.1.25
   CoA + (S)-3-methyl-2-oxovalerate + NAD(+) ⇌ NADH(2-) + CO(2) + 2-methylbutanoyl-CoA  (intracellular)
   Genes: MetaCyc_GHRI_1530_MONOMER

424. MNXR36760_i, EC 1.3.8.5
   an oxidized electron-transfer flavoprotein + 2-methylbutanoyl-CoA ⇌ a reduced electron-transfer flavoprotein + 2-methylbut-2-enoyl-CoA  (intracellular)

425. MNXR24757_i, EC 1.5.8.3
   H2O + an oxidized electron-transfer flavoprotein + sarcosine ⇌ a reduced electron-transfer flavoprotein + glycine + formaldehyde  (intracellular)

426. MNXR20180_i, EC 1.3.8.1
   crotonoyl-CoA(4-) + a reduced electron-transfer flavoprotein ⇌ an oxidized electron-transfer flavoprotein + butanoyl-CoA  (intracellular)
   Genes: MetaCyc_GHRI_1130_MONOMER or MetaCyc_GHRI_1962_MONOMER

427. MNXR62994_i, EC 1.3.8.1
   an oxidized electron-transfer flavoprotein + a short-chain 2,3,4-saturated fatty acyl CoA ⇌ a reduced electron-transfer flavoprotein + a short-chain trans-2,3-dehydroacyl-CoA  (intracellular)
   Genes: MetaCyc_GHRI_1130_MONOMER or MetaCyc_GHRI_1962_MONOMER